Purine metabolism in an organism or community that the file does not name
Subsystem of TorientalisShintoku (maureencarey/paradigm), a genome-scale metabolic model of an organism or community that the file does not name. It holds 6 reactions and 7 genes.
The model file names no subsystems; reactions are grouped by the subsystem or pathway that their identifiers have in BiGG, VMH, KEGG or MetaCyc, so a group may be only a fragment of its pathway.

reaction | equation | compartment | EC | gene rule | PMID
Nucleoside diphosphate kinase  ATPIDP | ATP + IDP → ADP + ITP | cytosol | 2.7.4.6 | TOT_020000413-t26_1-p1 | -
DGTP:pyruvate 2-O-phosphotransferase, cytosol | DGDP + H+ + Phosphoenolpyruvate → DGTP + Pyruvate | cytosol | 2.7.1.40 | TOT_040000325-t26_1-p1 | -
Guanylate cyclase | GTP → 3',5'-Cyclic GMP + H+ + Diphosphate | cytosol | 4.6.1.2, 4.6.1.1 | TOT_020001098-t26_1-p1 or TOT_030000601-t26_1-p1 | -
Guanosine 3',5'-cyclic phosphate 5'-nucleotidohydrolase | 3',5'-Cyclic GMP + H2O → GMP | cytosol | 3.1.4.35, 3.1.4.17 | TOT_010000619-t26_1-p1 or TOT_010001141-t26_1-p1 | -
GMP-5'-nucleotidase | GMP + H2O → Guanosine + H+ + Phosphate | cytosol | 3.1.3.5 | TOT_030000561-t26_1-p1 | -
DATP:pyruvate O2-phosphotransferase Purine metabolism EC:2.7.1.40 | DADP + H+ + Phosphoenolpyruvate → DATP + Pyruvate | cytosol | 2.7.1.40 | - | -